Purine and Pyrimidine Biosynthesis in an organism or community that the file does not name
Subsystem of MegaModel for ASV00144 from 3 GCFs (ModelSEED/ProjectNotebooks), a genome-scale metabolic model of an organism or community that the file does not name. It holds 19 reactions and 26 genes.
The model file names no subsystems; reactions are grouped by the subsystem or pathway that their identifiers have in BiGG, VMH, KEGG or MetaCyc, so a group may be only a fragment of its pathway.

1. aspartate carbamoyltransferase, EC 2.1.3.2
   L-aspartate + Carbamoyl phosphate -> N-Carbamoyl-L-aspartate + H+ + phosphate  (cytosol)
   Genes: 768727.3.1653_5.peg
   Rhea 20016; KEGG R01397; MetaNetX MNXR96080

2. Dihydroorotase, EC 3.5.2.3
   (S)-dihydroorotate + H2O <-> N-Carbamoyl-L-aspartate + H+  (cytosol)
   Genes: 768727.3.1652_6.peg
   Rhea 24299; KEGG R01993; MetaNetX MNXR97428

3. CTP Synthase (Glutamine), EC 6.3.4.2
   ATP + L-glutamine + H2O + UTP -> ADP + CTP + L-glutamate + 2 H+ + phosphate  (cytosol)
   Genes: 768727.3.1487_19.peg
   Rhea 26429; KEGG R00573; MetaNetX MNXR96945

4. Glutamine Phosphoribosyldiphosphate Amidotransferase, EC 2.4.2.14
   L-glutamine + H2O + 5-Phospho-alpha-D-ribose 1-diphosphate -> 5-Phospho-beta-D-ribosylamine + L-glutamate + Diphosphate  (cytosol)
   Genes: 768727.3.1117.peg
   Rhea 14908; KEGG R01072; MetaNetX MNXR100287

5. Orotidine-5-Phosphate Decarboxylase, EC 4.1.1.23
   Orotidine 5-phosphate + H+ -> CO2 + UMP  (cytosol)
   Genes: 768727.3.1519_14.peg
   Rhea 11599; KEGG R00965; MetaNetX MNXR102190

6. phosphoribosylaminoimidazolesuccinocarboxamide synthase, EC 6.3.2.6
   5-amino-1-(5-phospho-D-ribosyl)imidazole-4-carboxylate + L-aspartate + ATP -> (S)-2-[5-Amino-1-(5-phospho-D-ribosyl)imidazole-4-carboxamido]succinate + ADP + H+ + phosphate  (cytosol)
   Genes: 768727.3.1116_10.peg
   MetaNetX MNXR103158

7. adenylosuccinate lyase, EC 4.3.2.2
   (S)-2-[5-Amino-1-(5-phospho-D-ribosyl)imidazole-4-carboxamido]succinate <-> 5-Amino-1-(5-Phospho-D-ribosyl)imidazole-4-carboxamide + Fumarate  (cytosol)
   Genes: WP_004698286.1 or HMPREF9323_RS06695 or WP_004698286.1 or HMPREF9323_RS06695
   MetaNetX MNXR95494

8. Phosphoribosylaminoimidazolecarboxamide Formyltransferase, EC 2.1.2.3
   10-Formyltetrahydrofolate + 5-Amino-1-(5-Phospho-D-ribosyl)imidazole-4-carboxamide <-> 5-Formamido-1-(5-phospho-D-ribosyl)imidazole-4-carboxamide + 5,6,7,8-Tetrahydrofolate  (cytosol)
   Genes: 768727.3.1120_12.peg
   Rhea 22195; KEGG R04560; MetaNetX MNXR95639

9. IMP Cyclohydrolase, EC 2.1.2.3, 3.5.4.10
   H2O + IMP <-> 5-Formamido-1-(5-phospho-D-ribosyl)imidazole-4-carboxamide  (cytosol)
   Genes: 768727.3.1120_12.peg
   Rhea 18448; KEGG R01127; MetaNetX MNXR100783

10. adenylsuccinate lyase, EC 4.3.2.2
   N6-(1,2-Dicarboxyethyl)-AMP <-> Fumarate + AMP  (cytosol)
   Genes: HMPREF9323_RS06695 or WP_004698286.1 or WP_004698286.1 or HMPREF9323_RS06695
   Rhea 16856; KEGG R01083; MetaNetX MNXR95493

11. Phosphoribosylformylglycinamidine Synthase, EC 6.3.5.3
   ATP + N2-Formyl-N1-(5-phospho-D-ribosyl)glycinamide + L-glutamine + H2O -> ADP + 2-(Formamido)-N1-(5-phospho-D-ribosyl)acetamidine + L-glutamate + H+ + phosphate  (cytosol)
   Genes: 768727.3.1110_5_6.peg or 768727.3.1110_5_6.peg
   MetaNetX MNXR103165

12. phosphoribosylaminoimidazole synthase, EC 6.3.3.1
   2-(Formamido)-N1-(5-phospho-D-ribosyl)acetamidine + ATP -> ADP + 5-amino-1-(5-phospho-D-ribosyl)imidazole + 2 H+ + phosphate  (cytosol)
   Genes: 768727.3.1118_8.peg
   MetaNetX MNXR103157

13. yUMP synthetase, EC 4.2.1.70
   alpha-D-Ribose 5-phosphate + uracil <-> Pseudouridine 5-phosphate + H2O  (cytosol)
   Genes: (HMPREF9323_RS06425 and (HMPREF9323_RS01415 or WP_004693015.1)) or (HMPREF9323_RS01630 and HMPREF9323_RS02055 and unknown genes and (HMPREF9323_RS09495 or HMPREF9323_RS07350) and unknown gene)
   MetaNetX MNXR70083

14. (S)-Dihydroorotateoxygen oxidoreductase, EC 1.3.3.1
   (S)-dihydroorotate + O2 -> Hydrogen peroxide + Orotate  (cytosol)
   Genes: 450749.3.peg.1789 and 450749.3.peg.1790
   MetaNetX MNXR1569

15. Adenylosuccinate Synthase, EC 6.3.4.4
   L-aspartate + IMP + GTP -> N6-(1,2-Dicarboxyethyl)-AMP + GDP + 2 H+ + phosphate  (cytosol)
   Genes: 768727.3.1309.peg
   Rhea 15756; KEGG R01135; MetaNetX MNXR95495

16. guanylate kinase (GMPdATP), EC 2.7.4.8
   dATP + GMP <-> dADP + GDP  (cytosol)
   Genes: WP_004697194.1 or HMPREF9323_RS01700
   MetaNetX MNXR69139

17. GMP Reductase, EC 1.7.1.7
   GMP + 2 H+ + NADPH -> IMP + NADP+ + Ammonium  (cytosol)
   Genes: 768727.3.1790.peg
   Rhea 17188; KEGG R01134; MetaNetX MNXR100382

18. IMP Dehydrogenase, EC 1.1.1.205
   H2O + IMP + NAD+ -> H+ + NADH + Xanthosine 5-phosphate  (cytosol)
   Genes: 768727.3.935_19.peg
   Rhea 11711; KEGG R01130; MetaNetX MNXR100830

19. GMP Synthase, EC 6.3.5.2
   Xanthosine 5-phosphate + ATP + L-glutamine + H2O -> AMP + L-glutamate + GMP + 2 H+ + Diphosphate  (cytosol)
   Genes: 768727.3.539_17.peg
   Rhea 11683; KEGG R01231; MetaNetX MNXR100384